Glycine, serine and threonine metabolism in Homo sapiens
Subsystem of blankName (saracardoso/Metabolic_Models), a genome-scale metabolic model of Homo sapiens. It holds 63 reactions and 50 genes.

1. MAR00457, EC 2.7.1.31
   ATP + glycerate → 3-phospho-D-glycerate + ADP + H+  (cytosol)
   Genes: GLYCTK
   Evidence: PMID 16753811, 216417, 2537226, 6252205

2. MAR03839, EC 1.1.1.95
   3-phospho-D-glycerate + NAD+ ⇌ 3-phosphonooxypyruvate + H+ + NADH  (cytosol)
   Genes: PHGDH or UBAC2
   Evidence: PMID 14645240

3. MAR03841, EC 2.6.1.52
   3-phosphonooxypyruvate + glutamate ⇌ 3-phosphoserine + AKG  (cytosol)
   Genes: PSAT1
   Evidence: PMID 12633500, 6089514

4. MAR03843, EC 3.1.3.3
   3-phosphoserine + H2O → Pi + serine  (cytosol)
   Genes: VPS29 or PSPH
   Evidence: PMID 4307821 Closed in the default model.

5. MAR03845, EC 2.1.2.1
   serine + THF ⇌ 5,10-methylene-THF + glycine + H2O  (cytosol)
   Genes: SHMT1
   Evidence: PMID 10762066, 6821365, 8505317

6. MAR03901, EC 2.1.1.20
   glycine + SAM → H+ + SAH + sarcosine  (cytosol)
   Genes: GNMT
   Evidence: PMID 9597750 Closed in the default model.

7. MAR04700, EC 1.5.8.4
   formaldehyde + H+ + NADPH + sarcosine → dimethylglycine + H2O + NADP+  (cytosol)
   Genes: PDPR or DMGDH Closed in the default model.

8. MAR04582, EC 2.1.4.1
   arginine + glycine → guanidinoacetate + ornithine  (cytosol)
   Genes: GATM
   Evidence: PMID 15465786, 9148748 Closed in the default model.

9. Formation of Hexanoyl-Glycine (MAR11555), EC 2.3.1.13
   glycine + hexanoyl-CoA → CoA + H+ + Hexanoyl-Glycine  (cytosol)
   Genes: GLYAT
   Evidence: PMID 500826, 8283379, 22133302, 8725270 Closed in the default model.

10. Formation of Suberyl-Glycine (MAR11562), EC 2.3.1.13
   glycine + Suberyl Coenzyme A → CoA + H+ + Suberyl-Glycine  (cytosol)
   Genes: GLYAT
   Evidence: PMID 2775902, 947635 Closed in the default model.

11. MAR03883, EC 4.3.1.17, 4.3.1.19
   serine → H+ + NH3 + pyruvate  (cytosol)
   Genes: SDS or SDSL or SRR
   Evidence: PMID 4433562 Closed in the default model.

12. MAR04198, EC 2.6.1.51
   pyruvate + serine → alanine + hydroxypyruvate  (cytosol)
   Genes: AGXT
   Evidence: PMID 10347152, 6469715

13. MAR04200, EC 4.3.1.17, 4.3.1.19
   serine → dehydroalanine + H2O  (cytosol)
   Genes: SDS or SDSL or SRR
   Evidence: PMID 4433562 Closed in the default model.

14. MAR03974, EC 4.3.1.17, 4.3.1.19
   dehydroalanine + H2O → H+ + NH3 + pyruvate  (cytosol)
   Genes: SDS or SDSL or SRR
   Evidence: PMID 15618015, 4156834

15. MAR00460, EC 2.7.1.31
   ATP + glycerate → 3-phospho-D-glycerate + ADP + H+  (mitochondria)
   Genes: GLYCTK
   Evidence: PMID 16753811, 216417, 2537226, 6252205

16. MAR03750, EC 2.3.1.13
   CoA + H+ + isobutyrylglycine → glycine + isobutyryl-CoA  (mitochondria)
   Genes: GLYAT or GLYATL2 or GLYATL1
   Evidence: PMID 3707752 Closed in the default model.

17. MAR03771, EC 2.3.1.13
   CoA + H+ + isovalerylglycine ⇌ glycine + isovaleryl-CoA  (mitochondria)
   Genes: GLYAT or GLYATL2 or GLYATL1
   Evidence: PMID 3707752

18. MAR03782, EC 2.3.1.13
   2-methylbutyryl-CoA + glycine → 2-methylbutyrylglycine + CoA + H+  (mitochondria)
   Genes: GLYAT or GLYATL2 or GLYATL1
   Evidence: PMID 3707752 Closed in the default model.

19. MAR03847, EC 2.3.1.29
   CoA + L-2-amino-3-oxobutanoic acid ⇌ acetyl-CoA + glycine  (mitochondria)
   Genes: GCAT

20. Acetylation of Glycine (MAR10357)
   acetyl-CoA + glycine → CoA + H+ + Acetyl-Glycine  (mitochondria)
   Evidence: PMID 24816252

21. Acetylation of Threonine (MAR10403)
   acetyl-CoA + threonine → CoA + H+ + Acetyl-Threonine  (mitochondria)
   Evidence: PMID 24816252 Closed in the default model.

22. Acetylation of Homoserine (MAR10444)
   acetyl-CoA + homoserine → CoA + H+ + Acetylhomoserine  (mitochondria)
   Evidence: PMID 24816252 Closed in the default model.

23. MAR04742, EC 2.3.1.37
   glycine + H+ + succinyl-CoA → 5-aminolevulinate + CO2 + CoA  (mitochondria)
   Genes: ALAS1 or ALAS2 or CPNE7
   Evidence: PMID 7592562 Closed in the default model.

24. MAR04792, EC 2.1.2.1
   5,10-methylene-THF + glycine + H2O ⇌ serine + THF  (mitochondria)
   Genes: SHMT2
   Evidence: PMID 10762066, 6821365, 8505317

25. MAR08434, EC 1.8.1.4, 2.1.2.10
   S-aminomethyldihydrolipoamide + THF → 5,10-methylene-THF + dihydrolipoamide + H+ + NH3  (mitochondria)
   Genes: DLD and GCSH and AMT and GLDC

26. MAR06409, EC 1.8.1.4, 2.1.2.10
   H+ + lipoamide + NADH ⇌ dihydrolipoamide + NAD+  (mitochondria)
   Genes: DLD and GCSH and AMT and GLDC
   Evidence: PMID 2643922

27. MAR08436, EC 1.8.1.4, 2.1.2.10
   S-aminomethyldihydrolipoylprotein + THF → 5,10-methylene-THF + dihydrolipoylprotein + H+ + NH3  (mitochondria)
   Genes: DLD and GCSH and AMT and GLDC

28. MAR08437, EC 1.8.1.4, 2.1.2.10
   H+ + lipoylprotein + NADH ⇌ dihydrolipoylprotein + NAD+  (mitochondria)
   Genes: DLD and GCSH and AMT and GLDC

29. MAR08433, EC 1.8.1.4, 2.1.2.10
   glycine + H+ + lipoamide → CO2 + S-aminomethyldihydrolipoamide  (mitochondria)
   Genes: DLD and GCSH and AMT and GLDC

30. MAR08435, EC 1.4.4.2
   glycine + H+ + lipoylprotein → CO2 + S-aminomethyldihydrolipoylprotein  (mitochondria)
   Genes: DLD and GCSH and AMT and GLDC

31. Formation of Propionyl-Glycine (MAR11502), EC 2.3.1.13
   glycine + propanoyl-CoA → CoA + H+ + Propionyl-Glycine  (mitochondria)
   Genes: GLYAT Closed in the default model.

32. Formation of Tiglylglycine (MAR11509), EC 2.3.1.13
   glycine + tiglyl-CoA → CoA + H+ + Tiglyl Glycine  (mitochondria)
   Genes: GLYAT Closed in the default model.

33. MAR03770, EC 1.3.8.5
   3-methylcrotonyl-CoA + FADH2 ⇌ FAD + isovaleryl-CoA  (mitochondria)
   Genes: ACADSB

34. MAR03752, EC 1.3.8.5
   FADH2 + methacrylyl-CoA ⇌ FAD + isobutyryl-CoA  (mitochondria)
   Genes: ACADSB

35. MAR03772, EC 2.3.1.13
   3-methylcrotonoylglycine + CoA + H+ → 3-methylcrotonyl-CoA + glycine  (mitochondria)
   Genes: GLYAT or GLYATL2 or GLYATL1
   Evidence: PMID 657530, 11406611 Closed in the default model.

36. MAR03784, EC 1.3.8.5
   2-methylbutyryl-CoA + FAD ⇌ FADH2 + tiglyl-CoA  (mitochondria)
   Genes: ACADSB

37. MAR03849, EC 1.5.3.1, 1.5.99.1
   H2O + O2 + sarcosine → formaldehyde + glycine + H2O2  (peroxisome)
   Genes: SARDH or PIPOX Closed in the default model.

38. MAR04789, EC 1.4.3.3
   glycine + H2O + O2 → glyoxalate + H+ + H2O2 + NH3  (peroxisome)
   Genes: DAO Closed in the default model.

39. MAR04791, EC 2.6.1.44
   alanine + glyoxalate → glycine + pyruvate  (peroxisome)
   Genes: AGXT Closed in the default model.

40. MAR04467, EC 2.6.1.51
   pyruvate + serine → alanine + hydroxypyruvate  (peroxisome)
   Genes: AGXT Closed in the default model.

41. MAR03852, EC 1.4.3.21
   aminoacetone + H2O + O2 → H+ + H2O2 + methylglyoxal + NH3  (cytosol)
   Genes: AOC3 Closed in the default model.

42. MAR03856, EC 1.1.1.79, 1.1.1.81
   H+ + methylglyoxal + NADH → D-lactaldehyde + NAD+  (cytosol)
   Genes: GRHPR

43. MAR03860
   H+ + L-2-amino-3-oxobutanoic acid → aminoacetone + CO2  (mitochondria)

44. MAR03939, EC 2.3.1.37
   2-amino-3-oxoadipate + CoA → glycine + succinyl-CoA  (mitochondria)
   Genes: ALAS1 or ALAS2 or CPNE7
   Evidence: PMID 7592562 Closed in the default model.

45. MAR04199, EC 3.5.1.14
   H2O + N-acetyl-L-alanine → acetate + alanine  (cytosol)
   Genes: ABHD14A-ACY1 or ACY1
   Evidence: PMID 9518469 Closed in the default model.

46. MAR04584, EC 2.7.3.2
   ATP + creatine ⇌ ADP + creatine-phosphate + H+  (cytosol)
   Genes: CKM or CKMT2 or CKB or CKMT1A or CKMT1B

47. MAR04696, EC 1.1.99.1
   choline + NAD+ → betaine_aldehyde + H+ + NADH  (cytosol)
   Genes: CHDH

48. MAR04697, EC 1.2.1.8
   betaine_aldehyde + H2O + NAD+ → betaine + 2 H+ + NADH  (cytosol)
   Genes: ALDH7A1
   Evidence: PMID 10505788, 7646513

49. MAR04699, EC 2.1.1.5
   betaine + homocysteine → dimethylglycine + methionine  (cytosol)
   Genes: BHMT2 or BHMT

50. MAR04698, EC 1.2.1.8
   betaine_aldehyde + H2O + NADP+ → betaine + 2 H+ + NADPH  (cytosol)
   Genes: ALDH7A1
   Evidence: PMID 10505788, 7646513

51. MAR04788, EC 2.6.1.44
   alanine + glyoxalate → glycine + pyruvate  (mitochondria)
   Genes: AGXT2 or AGXT

52. MAR08439, EC 1.5.8.4
   dimethylglycine + FAD + H2O → FADH2 + formaldehyde + sarcosine  (mitochondria)
   Genes: DMGDH Closed in the default model.

53. MAR08441, EC 1.1.99.1
   choline + FAD → betaine_aldehyde + FADH2  (mitochondria)
   Genes: CHDH

54. MAR08440, EC 1.2.1.8
   betaine_aldehyde + H2O + NAD+ → betaine + 2 H+ + NADH  (mitochondria)
   Genes: ALDH7A1

55. MAR09718, EC 2.7.1.39
   ATP + homoserine → ADP + H+ + O-phospho-L-homoserine  (cytosol)

56. MAR09486, EC 4.2.3.1
   H2O + O-phospho-L-homoserine → Pi + threonine  (cytosol)
   Genes: THNSL1

57. MAR04284
   threonine → acetaldehyde + glycine  (cytosol) Closed in the default model.

58. MAR04348, EC 4.3.1.19
   threonine → 2-oxobutyrate + H+ + NH3  (cytosol)
   Genes: SDS or SDSL Closed in the default model.

59. MAR08442, EC 1.2.7.2
   2-oxobutyrate + CoA + NAD+ → CO2 + NADH + propanoyl-CoA  (cytosol) Closed in the default model.

60. MAR05392, EC 6.3.2.17
   6 ATP + 6 glutamate + THF → 6 ADP + 6 H+ + 6 Pi + THF-hexaglutamate  (cytosol)
   Genes: FPGS
   Evidence: PMID 16859665, 2645826, 2695555, 7027025, 7142207

61. MAR05393, EC 3.4.19.9
   6 H2O + THF-hexaglutamate → 6 glutamate + THF  (cytosol)
   Genes: GGH
   Evidence: PMID 12909365, 16859665

62. MAR07702, EC 1.1.1.79, 1.1.1.81
   glyoxalate + H+ + NADPH ⇌ glycolate + NADP+  (cytosol)
   Genes: GRHPR

63. MAR07703, EC 1.1.3.15
   glycolate + O2 → glyoxalate + H2O2  (cytosol)
   Genes: HAO1 or HAO2 Closed in the default model.